E. coli iJR904 (bioasp/meneco-pp), a genome-scale metabolic model of an organism or community that the file does not name: subsystems with one or two reactions
The model file names no subsystems; reactions are grouped by the subsystem or pathway that their identifiers have in BiGG, VMH, KEGG or MetaCyc, so a group may be only a fragment of its pathway.

Alternate Carbon
- acon-T + S-Adenosyl-L-methionine => E-3-carboxy-2-pentenedioate 6-methyl ester + S-Adenosyl-L-homocysteine in the cytosol. Trans-aconitate methyltransferase (EC 2.1.1.144), no gene assigned.

Methionine and cysteine metabolism
- S-Adenosyl-L-homocysteine + H2O <=> hcys-L + Adenosine in the cytosol. AHC, no gene assigned.

Nitrogen metabolism
- Allantoin + H2O => H+ + Allantoate in the cytosol. Allantoinase (EC 3.5.2.5), no gene assigned.

Purine metabolism
- Allantoin [extraorganism] + H+ [extraorganism] <=> H+ [cytosol] + Allantoin [cytosol]. Allantoin transport in via proton symport, no gene assigned.

ARG transport
- arg-L [extraorganism] + Ornithine [cytosol] <=> Ornithine [extraorganism] + arg-L [cytosol]. Arginine/ornithine antiporter, no gene assigned.

Biomass and maintenance functions
- ATP C10H12N5O13P3 + H2O => ADP C10H12N5O10P2 + H+ + Phosphate in the cytosol. ATP maintenance requirement (EC 3.6.1.15, 3.6.1.3, 3.6.1.5), no gene assigned.

Glycine, serine and threonine metabolism
- Betaine aldehyde + H2O + NAD+ => 2 H+ + Glycine betaine + NADH in the cytosol. Betaine-aldehyde dehydrogenase (EC 1.2.1.8), no gene assigned.

Alternate Carbon and Nitrogen source, Amines and Polyamines Metabolism
- Betaine aldehyde + H2O + NADP+ => 2 H+ + NADPH + Glycine betaine in the cytosol. Betaine-aldehyde dehydrogenase (EC 1.2.1.8), no gene assigned.

ROS Detoxification
- 2 Hydrogen peroxide => 2 H2O + O2 in the cytosol. Catalase (EC 1.11.1.21, 1.11.1.6), no gene assigned.
- 2 H+ + 2 Superoxide anion => Hydrogen peroxide + O2 in the cytosol. Superoxide dismutase (EC 1.15.1.1), no gene assigned.

Secondary transporters
- 2-Dehydro-3-deoxy-D-gluconate [extraorganism] + H+ [extraorganism] <=> H+ [cytosol] + 2-Dehydro-3-deoxy-D-gluconate [cytosol]. 2-dehydro-3-deoxy-D-gluconate transport via proton symport, reversible, no gene assigned.

Fatty Acid Metabolism
- ATP C10H12N5O13P3 + 7 CoA + 6 FAD + 6 H2O + 6 NAD+ + Tetradecanoate (n-C14:0) => 6 H+ + 6 FADH2 + Diphosphate + AMP C10H12N5O7P + 7 Acetyl-CoA + 6 NADH in the cytosol. Fatty acid oxidation (tetradecanoate), no gene assigned.
- ATP C10H12N5O13P3 + 9 CoA + 8 FAD + 8 H2O + 8 NAD+ + Octadecanoate (n-C18:0) => 8 H+ + 8 FADH2 + Diphosphate + AMP C10H12N5O7P + 9 Acetyl-CoA + 8 NADH in the cytosol. Fatty acid oxidation (octadecanoate), no gene assigned.

Heme synthesis
- L-Glutamate 1-semialdehyde => 5-Amino-4-oxopentanoate in the cytosol. G1SATi, no gene assigned.

Galactose metabolism
- D-Glucose 1-phosphate + H+ + UTP C9H11N2O15P3 <=> UDPglucose + Diphosphate in the cytosol. GALU, no gene assigned.

Glycine, serine, alanine, and threonine metabolism
- ser-L + 5,6,7,8-Tetrahydrofolate => 5,10-Methylenetetrahydrofolate + H2O + Glycine in the cytosol. GHMT2, no gene assigned.
- L-2-Amino-3-oxobutanoate + CoA => Glycine + Acetyl-CoA in the cytosol. GLYATi, no gene assigned.

Butanoate metabolism
- CO2 + H2O <=> H+ + Bicarbonate in the cytosol. HCO3 equilibration reaction (EC 4.2.1.1), no gene assigned.

Ubiquinone and other terpenoid-quinone biosynthesis
- Chorismate => Isochorismate in the cytosol. ICHORSi, no gene assigned.

Polyprenyl Metabolism
- 2-C-methyl-D-erythritol 2,4-cyclodiphosphate + H+ => H2O + 1-hydroxy-2-methyl-2-(E)-butenyl 4-diphosphate in the cytosol. 2C-methyl-D-erythritol 2,4 cyclodiphosphate dehydratase, no gene assigned.

Propanoate metabolism
- Cis-2-Methylaconitate + H2O => Methylisocitrate in the cytosol. MICITD, no gene assigned.

Oxidoreduction of electron transfer metabolites
- 4.5 H+ [cytosol] + NADH [cytosol] + Ubiquinone-8 [cytosol] => 3.5 H+ [extraorganism] + NAD+ [cytosol] + Ubiquinol-8 [cytosol]. NADH dehydrogenase (ubiquinone-8 & 3.5 protons) (EC 1.6.5.3), no gene assigned.

Phenylalanine metabolism
- H2O + O2 + Phenethylamine => Hydrogen peroxide + Ammonium + Phenylacetaldehyde in the cytosol. Phenethylamine oxidase (EC 1.4.3.21, 1.4.3.22, 1.4.3.4), no gene assigned.

Peptidoglycan Metabolism
- Undecaprenyl-diphospho-N-acetylmuramoyl-(N-acetylglucosamine)-L-ala-D-glu-meso-2,6-diaminopimeloyl-D-ala-D-ala => H+ + Peptidoglycan subunit of Escherichia coli + Undecaprenyl diphosphate in the cytosol. Peptidoglycan subunit synthesis, no gene assigned.

Purine synthesis
- 5-amino-1-(5-phospho-D-ribosyl)imidazole-4-carboxylate + asp-L + ATP C10H12N5O13P3 <=> ADP C10H12N5O10P2 + H+ + Phosphate + (S)-2-[5-Amino-1-(5-phospho-D-ribosyl)imidazole-4-carboxamido]succinate in the cytosol. PRASCS, no gene assigned.

Fructose and mannose metabolism
- H+ [extraorganism] + L-Rhamnose [extraorganism] => H+ [cytosol] + L-Rhamnose [cytosol]. L-rhamnose transport via proton symport, no gene assigned.

PEP-dependent transporter
- Phosphoenolpyruvate [cytosol] + sbt-D [extraorganism] => D-Sorbitol 6-phosphate [cytosol] + Pyruvate [cytosol]. D-sorbitol transport via PEP:Pyr PTS, no gene assigned.

Selenoamino acid metabolism
- ATP C10H12N5O13P3 + H2O + Selenide => Selenophosphate + Phosphate + AMP C10H12N5O7P in the cytosol. Selenophosphate synthase (EC 2.7.9.3), no gene assigned.

SUCC transport
- ATP C10H12N5O13P3 [cytosol] + H2O [cytosol] + Succinate [extraorganism] => ADP C10H12N5O10P2 [cytosol] + Succinate [cytosol] + H+ [cytosol] + Phosphate [cytosol]. Succinate transport via ABC system, no gene assigned.

FUM transport
- Fumarate [extraorganism] + Succinate [cytosol] <=> Succinate [extraorganism] + Fumarate [cytosol]. Succinate:fumarate antiporter, no gene assigned.

Thiamine metabolism
- ATP C10H12N5O13P3 + Thiamin <=> ADP C10H12N5O10P2 + H+ + Thiamin monophosphate in the cytosol. TMKr, no gene assigned.

Glyoxylate and dicarboxylate metabolism
- 2-Hydroxy-3-oxopropanoate + H+ + NADH => NAD+ + (R)-Glycerate in the cytosol. TRSAR, no gene assigned.